One subsystem of filtered-Reactions.tbl (DriesClose/Validation-PaRMMoSaHN), a genome-scale metabolic model of an organism or community that the file does not name: 32 reactions and 6 genes.

- H+ + NADH + But-2-enoyl-[acyl-carrier protein] => NAD + Butyryl-ACP in the cytosol. Butyryl-[acyl-carrier protein]:malonyl-CoA C-acyltransferase(decarboxylating, oxoacyl- and enoyl-reducing) (EC 1.3.1.9), encoded by BCPNCO_18245 or BCPNCO_18250. KEGG R04429; MetaNetX MNXR108883.
- H+ + Butyryl-ACP + Malonyl-acyl-carrierprotein- => CO2 + 3-Oxohexanoyl-[acp] + ACP in the cytosol. butyryl-[acyl-carrier protein]:malonyl-[acyl-carrier-protein] C-acyltransferase (decarboxylating) (EC 2.3.1.179, 2.3.1.41), encoded by BCPNCO_10345 or BCPNCO_18235 or BCPNCO_18245 or BCPNCO_18260 or BCPNCO_19560. KEGG R04952; MetaNetX MNXR109245.
- H+ + NADH + (2E)-Tetradecenoyl-[acp] => NAD + Myristoyl-ACP in the cytosol. Tetradecanoyl-[acyl-carrier protein]:malonyl-CoA C-acyltransferase(decarboxylating, oxoacyl- and enoyl-reducing) (EC 1.3.1.9), encoded by BCPNCO_18245 or BCPNCO_18250. KEGG R04966; MetaNetX MNXR109255.
- H+ + Myristoyl-ACP + Malonyl-acyl-carrierprotein- => CO2 + 3-oxohexadecanoyl-acp + ACP in the cytosol. Tetradecanoyl-[acyl-carrier protein]:malonyl-[acyl-carrier-protein] C-acyltransferase (decarboxylating) (EC 2.3.1.179, 2.3.1.41), encoded by BCPNCO_10345 or BCPNCO_18235 or BCPNCO_18245 or BCPNCO_18260 or BCPNCO_19560. KEGG R04968; MetaNetX MNXR109257.
- H+ + NADH + (2E)-Dodecenoyl-[acp] => NAD + Dodecanoyl-ACP in the cytosol. Dodecanoyl-[acyl-carrier protein]:malonyl-CoA C-acyltransferase(decarboxylating, oxoacyl- and enoyl-reducing) (EC 1.3.1.9), encoded by BCPNCO_18245 or BCPNCO_18250. KEGG R04724; MetaNetX MNXR109080.
- H+ + Dodecanoyl-ACP + Malonyl-acyl-carrierprotein- => CO2 + 3-oxotetradecanoyl-acp + ACP in the cytosol. dodecanoyl-[acyl-carrier-protein]:malonyl-[acyl-carrier-protein] C-acyltransferase (decarboxylating) (EC 2.3.1.179, 2.3.1.41), encoded by BCPNCO_10345 or BCPNCO_18235 or BCPNCO_18245 or BCPNCO_18260 or BCPNCO_19560. KEGG R04726; MetaNetX MNXR109082.
- H+ + NADH + (2E)-Octenoyl-[acp] => NAD + Octanoyl-ACP in the cytosol. Octanoyl-[acyl-carrier protein]:malonyl-CoA C-acyltransferase(decarboxylating, oxoacyl- and enoyl-reducing) (EC 1.3.1.9), encoded by BCPNCO_18245 or BCPNCO_18250. KEGG R04958; MetaNetX MNXR109249.
- H+ + Octanoyl-ACP + Malonyl-acyl-carrierprotein- => CO2 + 3-oxodecanoyl-acp + ACP in the cytosol. Octanoyl-[acyl-carrier protein]:malonyl-[acyl-carrier-protein] C-acyltransferase (decarboxylating) (EC 2.3.1.179, 2.3.1.41), encoded by BCPNCO_10345 or BCPNCO_18235 or BCPNCO_18245 or BCPNCO_18260 or BCPNCO_19560. KEGG R04960; MetaNetX MNXR109251.
- H+ + NADH + (2E)-Hexenoyl-[acp] => NAD + Hexanoyl-ACP in the cytosol. Hexanoyl-[acyl-carrier protein]:malonyl-CoA C-acyltransferase(decarboxylating, oxoacyl- and enoyl-reducing) (EC 1.3.1.9), encoded by BCPNCO_18245 or BCPNCO_18250. KEGG R04955; MetaNetX MNXR109246.
- H+ + Hexanoyl-ACP + Malonyl-acyl-carrierprotein- => CO2 + 3-oxooctanoyl-acp + ACP in the cytosol. hexanoyl-[acyl-carrier protein]:malonyl-[acyl-carrier-protein] C-acyltransferase (decarboxylating) (EC 2.3.1.179, 2.3.1.41), encoded by BCPNCO_10345 or BCPNCO_18235 or BCPNCO_18245 or BCPNCO_18260 or BCPNCO_19560. KEGG R04957; MetaNetX MNXR109248.
- H+ + NADH + (2E)-Decenoyl-[acp] => NAD + Decanoyl-ACP in the cytosol. Decanoyl-[acyl-carrier protein]:malonyl-CoA C-acyltransferase(decarboxylating, oxoacyl- and enoyl-reducing) (EC 1.3.1.9), encoded by BCPNCO_18245 or BCPNCO_18250. KEGG R04961; MetaNetX MNXR109252.
- H+ + Decanoyl-ACP + Malonyl-acyl-carrierprotein- => CO2 + 3-oxododecanoyl-acp + ACP in the cytosol. Decanoyl-[acyl-carrier protein]:malonyl-[acyl-carrier-protein] C-acyltransferase (decarboxylating) (EC 2.3.1.179, 2.3.1.41), encoded by BCPNCO_10345 or BCPNCO_18235 or BCPNCO_18245 or BCPNCO_18260 or BCPNCO_19560. KEGG R04963; MetaNetX MNXR109254.
- H+ + NADH + (2E)-Hexadecenoyl-[acp] => NAD + hexadecanoyl-acp in the cytosol. Hexadecanoyl-[acyl-carrier protein]:malonyl-CoA C-acyltransferase(decarboxylating, oxoacyl- and enoyl-reducing) (EC 1.3.1.9), encoded by BCPNCO_18245 or BCPNCO_18250. KEGG R04969; MetaNetX MNXR109258.
- H+ + NADH + trans-2,3-Dehydroacyl-[acyl-carrier protein] => NAD + Acyl-[acyl-carrier protein] in the cytosol. acyl-[acyl-carrier-protein]:NAD+ oxidoreductase (EC 1.3.1.9), encoded by BCPNCO_18250. KEGG R01403; MetaNetX MNXR106970.
- H+ + NADH + (2E)-Octadecenoyl-[acp] => NAD + Stearoyl-[acyl-carrier protein] in the cytosol. rxn07579 (EC 1.3.1.9), encoded by BCPNCO_18250. KEGG R07765; MetaNetX MNXR111353.
- H+ + Malonyl-acyl-carrierprotein- + cis-dec-3-enoyl-[acyl-carrier protein] => CO2 + ACP + 3-oxo-cis-dodec-5-enoyl-[acyl-carrier protein] in the cytosol. 3-oxoacyl-[acyl-carrier-protein] synthase (n-C12:1) (EC 2.3.1.179, 2.3.1.41), encoded by BCPNCO_10345 or BCPNCO_18235 or BCPNCO_19560.
- H+ + NADH + trans-3-cis-5-dodecenoyl-[acyl-carrier protein] <=> NAD + cis-dodec-5-enoyl-[acyl-carrier protein] in the cytosol. enoyl-[acyl-carrier-protein] reductase (NADH) (n-C12:1) (EC 1.3.1.9), encoded by BCPNCO_18250.
- H+ + Malonyl-acyl-carrierprotein- + cis-dodec-5-enoyl-[acyl-carrier protein] => CO2 + ACP + 3-oxo-cis-myristol-7-eoyl-[acyl-carrier protein] in the cytosol. 3-oxoacyl-[acyl-carrier-protein] synthase (n-C14:1) (EC 2.3.1.179, 2.3.1.41), encoded by BCPNCO_10345 or BCPNCO_18235 or BCPNCO_19560.
- H+ + NADH + trans-3-cis-7-myristoleoyl-[acyl-carrier protein] <=> NAD + Tetradecenoyl-ACP in the cytosol. enoyl-[acyl-carrier-protein] reductase (NADH) (n-C14:1) (EC 1.3.1.9), encoded by BCPNCO_18250.
- H+ + Malonyl-acyl-carrierprotein- + Tetradecenoyl-ACP => CO2 + ACP + 3-oxo-cis-palm-9-eoyl-[acyl-carrier protein] in the cytosol. 3-oxoacyl-[acyl-carrier-protein] synthase (n-C16:1) (EC 2.3.1.179, 2.3.1.41), encoded by BCPNCO_10345 or BCPNCO_18235 or BCPNCO_19560.
- H+ + NADH + (2E)-Hexadecenoyl-[acp] => NAD + Palmitoyl-ACP in the cytosol. trans hexadecenoyl-[acp] reductase (EC 1.3.1.9), encoded by BCPNCO_18250.
- H+ + Malonyl-acyl-carrierprotein- + Palmitoyl-ACP => CO2 + ACP + 3-Oxooctadecanoyl-[acyl-carrier protein] in the cytosol. 3-oxoacyl-[acyl-carrier-protein] synthase (n-C18:0) (EC 2.3.1.179, 2.3.1.41), encoded by BCPNCO_10345 or BCPNCO_18235 or BCPNCO_19560.
- H+ + NADH + trans-3-cis-9-palmitoleoyl-[acyl-carrier protein] <=> NAD + Hexadecenoyl-ACP in the cytosol. enoyl-[acyl-carrier-protein] reductase (NADH) (n-C16:1) (EC 1.3.1.9), encoded by BCPNCO_18250.
- H+ + Malonyl-acyl-carrierprotein- + Hexadecenoyl-ACP => CO2 + ACP + 3-oxo-cis-vacc-11-enoyl-[acyl-carrier protein] in the cytosol. 3-oxoacyl-[acyl-carrier-protein] synthase (n-C18:1) (EC 2.3.1.179, 2.3.1.41), encoded by BCPNCO_10345 or BCPNCO_18235 or BCPNCO_19560.
- H+ + NADH + trans-3-cis-11-vacceoyl-[acyl-carrier protein] <=> NAD + Octadecenoyl-ACP in the cytosol. enoyl-[acyl-carrier-protein] reductase (NADH) (n-C18:1) (EC 1.3.1.9), encoded by BCPNCO_18250.
- 12 H+ + 8 NADPH + 4 Malonyl-acyl-carrierprotein- + Iso-C6:0 ACP => 4 H2O + 4 CO2 + 8 NADP + 4 ACP + Iso-C14:0 ACP in the cytosol. b-ketoacyl synthetase (Iso-C14:0) (EC 2.3.1.179, 2.3.1.41), encoded by BCPNCO_10345 or BCPNCO_18235 or BCPNCO_19560.
- 12 H+ + 8 NADPH + 4 Malonyl-acyl-carrierprotein- + Iso-C7:0 ACP => 4 H2O + 4 CO2 + 8 NADP + 4 ACP + iso-C15:0 ACP in the cytosol. b-ketoacyl synthetase (Iso-C15:0) (EC 2.3.1.179, 2.3.1.41), encoded by BCPNCO_10345 or BCPNCO_18235 or BCPNCO_19560.
- 15 H+ + 10 NADPH + 5 Malonyl-acyl-carrierprotein- + Fatty Acid (n-C5:0 ACP) => 5 H2O + 5 CO2 + 10 NADP + 5 ACP + pentadecanoyl-ACP (n-C15:0ACP) in the cytosol. b-ketoacyl synthetase (C15:0) (EC 2.3.1.179, 2.3.1.41), encoded by BCPNCO_10345 or BCPNCO_18235 or BCPNCO_19560.
- 15 H+ + 10 NADPH + 5 Malonyl-acyl-carrierprotein- + Iso-C6:0 ACP => 5 H2O + 5 CO2 + 10 NADP + 5 ACP + Iso-C16:0 ACP in the cytosol. b-ketoacyl synthetase (Iso-C16:0) (EC 2.3.1.179, 2.3.1.41), encoded by BCPNCO_10345 or BCPNCO_18235 or BCPNCO_19560.
- 18 H+ + 12 NADPH + 6 Malonyl-acyl-carrierprotein- + Fatty Acid (n-C5:0 ACP) => 6 H2O + 6 CO2 + 12 NADP + 6 ACP + heptadecanoyl-ACP (n-C17:0ACP) in the cytosol. b-ketoacyl synthetase (C17:0) (EC 2.3.1.179, 2.3.1.41), encoded by BCPNCO_10345 or BCPNCO_18235 or BCPNCO_19560.
- H+ + Malonyl-acyl-carrierprotein- => CO2 + Acetyl-ACP in the cytosol. MALONYL-ACPDECARBOX-RXN (EC 2.3.1.179, 2.3.1.41), encoded by BCPNCO_10345 or BCPNCO_18235 or BCPNCO_19560.
- H+ + Malonyl-acyl-carrierprotein- + Acetyl-ACP => CO2 + Acetoacetyl-ACP + ACP in the cytosol. Acyl-[acyl-carrier-protein]:malonyl-[acyl-carrier-protein] C-acyltransferase (decarboxylating) (EC 2.3.1.179, 2.3.1.41), encoded by BCPNCO_10345 or BCPNCO_18235 or BCPNCO_18245 or BCPNCO_18260 or BCPNCO_19560. KEGG R04355; MetaNetX MNXR100912.

Genes: BCPNCO_18245, BCPNCO_18250, BCPNCO_10345, BCPNCO_18235, BCPNCO_18260, BCPNCO_19560

Subsystem: palmitoleate biosynthesis I (from (5Z)-dodec-5-enoate)